EMBL GEMs Caecibacter massiliensis Marseille P2974: Putative Transporters
Organism: Caecibacter massiliensis Marseille P2974
3 reactions and 3 genes.
The model file names no subsystems; reactions are grouped by the subsystem or pathway that their identifiers have in BiGG, VMH, KEGG or MetaCyc, so a group may be only a fragment of its pathway.

- D-Galactarate [extracellular space] + H+ [extracellular space] <=> D-Galactarate [cytosol] + H+ [cytosol]. D-galactarte transport via proton symport, reversible, encoded by WP_083237098.1.
- D-Glucarate [extracellular space] + H+ [extracellular space] <=> D-Glucarate [cytosol] + H+ [cytosol]. D-glucarate transport via proton symport, reversible, encoded by WP_075582020.1 or WP_083237098.1.
- 3-(3-hydroxy-phenyl)propionate [extracellular space] + H+ [extracellular space] <=> 3-(3-hydroxy-phenyl)propionate [cytosol] + H+ [cytosol]. 3-(3-hydroxyphenyl)propionate transport via proton symport, reversible, encoded by WP_075582362.1.